Glyoxylate and dicarboxylate metabolism in Thermotoga lettingae (strain ATCC BAA-301 / DSM 14385 / TMO)
Subsystem of Path2Models BMID000000141493, a genome-scale metabolic model of Thermotoga lettingae (strain ATCC BAA-301 / DSM 14385 / TMO). It holds 21 reactions and 23 genes.
The model assigns no subsystems; reactions are grouped by the KEGG pathway of their KEGG reaction, so a group may be only a fragment of its pathway. Arrows are two-way because the pipeline did not curate directions.

- CoA + acetoacetyl-CoA(4-) <-> 2 acetyl-CoA(4-) in the intracellular. Acetyl-CoA:acetyl-CoA C-acetyltransferase (EC 2.3.1.16, 2.3.1.9), encoded by Tlet_1557. KEGG R00238.
- acetyl-CoA(4-) + glyoxylate <-> (S)-malyl-CoA in the intracellular. (3S)-3-carboxy-3-hydroxypropanoyl-CoA glyoxylate-lyase (acetyl-CoA-forming) (EC 4.1.3.24), no gene assigned. KEGG R00473.
- CoA + ATP + (S)-malate <-> (S)-malyl-CoA + ADP + phosphate in the intracellular. (S)-Malate:CoA ligase (ADP-forming) (EC 6.2.1.9), encoded by MetaCyc_GI64_1495_MONOMER. KEGG R01256.
- H2O + acetyl-CoA(4-) + oxaloacetate <-> H(+) + CoA + citrate in the intracellular. acetyl-CoA:oxaloacetate C-acetyltransferase (thioester-hydrolysing) (EC 2.3.3.1, 2.3.3.3, 4.1.3.7), no gene assigned. KEGG R00351.
- H2O + cis-aconitate(3-) <-> citrate in the intracellular. citrate hydro-lyase (cis-aconitate-forming) (EC 4.2.1.3, 4.2.1.4), no gene assigned. KEGG R01325.
- H(+) + L-glutamine zwitterion + ADP + phosphate <-> NH4(+) + ATP + L-glutamate in the intracellular. L-Glutamate:ammonia ligase (ADP-forming) (EC 6.3.1.2), encoded by Tlet_0896 or Tlet_2058 or MetaCyc_GI64_2111_MONOMER or MetaCyc_GI64_917_MONOMER. KEGG R00253.
- glycine + (6S)-5,6,7,8-tetrahydrofolate + NAD(+) <-> NADH(2-) + CO(2) + NH4(+) + (6R)-5,10-methylenetetrahydrofolate in the intracellular. glycine synthase (EC 1.4.4.2, 1.8.1.4, 2.1.2.10), encoded by Tlet_1958 or Tlet_1959 or MetaCyc_GI64_2012_MONOMER. KEGG R01221.
- (6R)-5,10-methylenetetrahydrofolate + H2O + glycine <-> L-serine + (6S)-5,6,7,8-tetrahydrofolate in the intracellular. 5,10-Methylenetetrahydrofolate:glycine hydroxymethyltransferase (EC 2.1.2.1), encoded by Tlet_0763 or Tlet_1959 or MetaCyc_GI64_779_MONOMER. KEGG R00945.
- L-serine + glyoxylate <-> glycine + 3-hydroxypyruvate in the intracellular. L-Serine:glyoxylate aminotransferase (EC 2.6.1.45), encoded by Tlet_0763 or MetaCyc_GI64_1810_MONOMER. KEGG R00588.
- H(+) + NADH(2-) + 3-hydroxypyruvate <-> D-glycerate + NAD(+) in the intracellular. D-Glycerate:NAD+ 2-oxidoreductase (EC 1.1.1.26, 1.1.1.29, 1.1.1.79, 1.1.1.81), encoded by Tlet_1724 or Tlet_1697. KEGG R01388.
- H(+) + 3-hydroxypyruvate + NADPH <-> D-glycerate + NADP(+) in the intracellular. D-Glycerate:NADP+ 2-oxidoreductase (EC 1.1.1.79, 1.1.1.81, 1.1.1.92), encoded by Tlet_1724 or Tlet_1697 or MetaCyc_GI64_1766_MONOMER. KEGG R01392.
- H(+) + NADPH + glyoxylate <-> glycolate + NADP(+) in the intracellular. glycolate:NADP+ oxidoreductase (EC 1.1.1.26, 1.1.1.79), encoded by Tlet_1694 or Tlet_1697. KEGG R00465.
- hydrogen peroxide + glyoxylate <-> glycolate + dioxygen in the intracellular. Glycolate:oxygen 2-oxidoreductase (EC 1.1.3.-, 1.1.3.15), encoded by Tlet_1694 or Tlet_1697. KEGG R00475.
- H(+) + NADH(2-) + glyoxylate <-> glycolate + NAD(+) in the intracellular. Glycolate:NAD+ oxidoreductase (EC 1.1.1.26, 1.1.1.29, 1.1.1.79), encoded by Tlet_1697 or Tlet_1694. KEGG R00717.
- AH2 + glyoxylate <-> glycolate + an oxidized electron acceptor in the intracellular. glycolate:acceptor 2-oxidoreductase (EC 1.1.99.14), encoded by Tlet_1694 or Tlet_1697. KEGG R00476.
- H(+) + NADH(2-) + oxaloacetate <-> NAD(+) + (S)-malate in the intracellular. (S)-malate:NAD+ oxidoreductase (EC 1.1.1.299, 1.1.1.37, 1.1.1.38), encoded by MetaCyc_GI64_471_MONOMER. KEGG R00342.
- 2 H(+) + 3-phospho-D-glycerate + 2-phosphonatoglycolate(3-) <-> D-ribulose 1,5-bisphosphate(4-) + dioxygen in the intracellular. D-Ribulose 1,5-bisphosphate oxygenase (EC 4.1.1.-, 4.1.1.39), encoded by Tlet_1684. KEGG R03140.
- 2 H2O + dioxygen <-> 2 hydrogen peroxide in the intracellular. hydrogen-peroxide:hydrogen-peroxide oxidoreductase (EC 1.11.1.21, 1.11.1.6), encoded by MetaCyc_GI64_1236_MONOMER. KEGG R00009.
- H2O + 10-formyltetrahydrofolate(2-) <-> H(+) + formate + (6S)-5,6,7,8-tetrahydrofolate in the intracellular. 10-Formyltetrahydrofolate amidohydrolase (EC 3.5.1.10), no gene assigned. KEGG R00944.
- succinyl-CoA(5-) <-> (R)-methylmalonyl-CoA(5-) in the intracellular. (R)-Methylmalonyl-CoA CoA-carbonylmutase (EC 5.4.99.2), encoded by Tlet_0705 or Tlet_0706. KEGG R00833.
- pyruvate + glyoxylate <-> 4-hydroxy-2-oxoglutarate(2-) in the intracellular. 4-hydroxy-2-oxoglutarate glyoxylate-lyase (pyruvate-forming) (EC 4.1.1.3, 4.1.2.14, 4.1.3.16), encoded by Tlet_0636 or MetaCyc_GI64_647_MONOMER. KEGG R00470.